Histidine metabolism in Bifidobacterium animalis subsp animalis ATCC 25527
Subsystem of AGORA2 Bifidobacterium animalis subsp animalis ATCC 25527, a genome-scale metabolic model of Bifidobacterium animalis subsp animalis ATCC 25527, version 2.01. It holds 12 reactions and 13 genes.

reaction | equation | compartment | EC | gene rule | PMID
ATP phosphoribosyltransferase | ATP + 5-Phospho-alpha-D-ribose 1-diphosphate -> Diphosphate + 1-(5-Phosphoribosyl)-ATP | cytosol | 2.4.2.17 | 703613.4.804_1.peg | -
phosphoribosyl-ATP pyrophosphatase | H2O + 1-(5-Phosphoribosyl)-ATP -> H+ + Diphosphate + 1-(5-Phosphoribosyl)-AMP | cytosol | 3.6.1.31 | 703613.4.803_4.peg | -
phosphoribosyl-AMP cyclohydrolase | H2O + 1-(5-Phosphoribosyl)-AMP -> 1-(5-Phosphoribosyl)-5-[(5-phosphoribosylamino)methylideneamino]imidazole-4-carboxamide | cytosol | 3.5.4.19 | 703613.4.792_5.peg | -
1-(5-phosphoribosyl)-5-[(5-phosphoribosylamino)methylideneamino)imidazole-4-carboxamide isomerase | 1-(5-Phosphoribosyl)-5-[(5-phosphoribosylamino)methylideneamino]imidazole-4-carboxamide <-> 5-[(5-phospho-1-deoxyribulos-1-ylamino)methylideneamino]-1-(5-phosphoribosyl)imidazole-4-carboxamide | cytosol | 5.3.1.16 | 703613.4.1213_6.peg | -
Imidazole-glycerol-3-phosphate synthase | L-glutamine + 5-[(5-phospho-1-deoxyribulos-1-ylamino)methylideneamino]-1-(5-phosphoribosyl)imidazole-4-carboxamide -> 5-Amino-1-(5-Phospho-D-ribosyl)imidazole-4-carboxamide + D-erythro-1-(Imidazol-4-yl)glycerol 3-phosphate + L-glutamate + H+ | cytosol | 2.4.2.- | 703613.4.1214_7.peg | -
imidazoleglycerol-phosphate dehydratase | D-erythro-1-(Imidazol-4-yl)glycerol 3-phosphate -> H2O + 3-(Imidazol-4-yl)-2-oxopropyl phosphate | cytosol | 4.2.1.19 | 703613.4.1216_8.peg | -
Histidinol-phosphate aminotransferase (EC 2.6.1.9) | 2-Oxoglutarate + L-Histidinol phosphate <-> L-glutamate + 3-(Imidazol-4-yl)-2-oxopropyl phosphate | cytosol | 2.6.1.9 | 703613.4.1217_9.peg | -
formimidoylglutamase | N-Formimidoyl-L-glutamate + H2O + H+ -> Formamide + L-glutamate | cytosol | 3.5.3.8 | BANAN_RS04055 | -
histidinol dehydrogenase | H2O + L-Histidinol + 2 NAD+ -> 3 H+ + L-histidine + 2 NADH | cytosol | 1.1.1.23 | 703613.4.1218_15.peg | -
Histidine Decarboxylase | H+ + L-histidine -> CO2 + Histamine | cytosol | 4.1.1.22, 4.1.1.28 | BANAN_RS00350 or WP_014697009.1 | -
L-histidinol:NAD+ oxidoreductase | L-Histidinol + NAD+ <-> H+ + L-Histidinal + NADH | cytosol | - | (BANAN_RS06025 or WP_041777034.1) or (BANAN_RS06025 or WP_041777034.1) | -
L-histidinal:NAD+ oxidoreductase | H2O + L-Histidinal + NAD+ -> 2 H+ + L-histidine + NADH | cytosol | - | (WP_041777034.1 or BANAN_RS06025) or (WP_041777034.1 or BANAN_RS06025) | -